Pathway: Biosynthesis of cofactors - Campylobacter jejuni subsp. jejuni 35925B2
KEGG pathway cjq01240
Organism: Campylobacter jejuni subsp. jejuni 35925B2 (Prokaryotes > Bacteria > Campylobacterota > Campylobacter)
Derived from the reference map by orthology, which does not show that the pathway is active here.
Class: Pathway map

Heme biosynthesis, plants and bacteria, glutamate => heme (module M00121, complete in this genome):
Step 1: L-Glutamate => L-Glutamyl-tRNA(Glu). tRNA(Glu) + L-Glutamate + ATP <=> L-Glutamyl-tRNA(Glu) + Diphosphate + AMP (R05578, EC 6.1.1.17). Catalysed by glutamyl-tRNA synthetase: gltX1 (UC78_0806), gltX (UC78_1240).
Step 2: L-Glutamyl-tRNA(Glu) => (S)-4-Amino-5-oxopentanoate. L-Glutamyl-tRNA(Glu) + NADPH + H+ <=> (S)-4-Amino-5-oxopentanoate + tRNA(Glu) + NADP+ (R04109, EC 1.2.1.70). Catalysed by glutamyl-tRNA reductase: hemA (UC78_0526).
Step 3: (S)-4-Amino-5-oxopentanoate => 5-Aminolevulinate. 5-Aminolevulinate <=> (S)-4-Amino-5-oxopentanoate (R02272, EC 5.4.3.8). Catalysed by glutamate-1-semialdehyde 2,1-aminomutase: hemL (UC78_0814).
Step 4: 5-Aminolevulinate => Porphobilinogen. 2 5-Aminolevulinate <=> Porphobilinogen + 2 H2O (R00036, EC 4.2.1.24). Catalysed by porphobilinogen synthase: hemB (UC78_0951).
Step 5: Porphobilinogen => Hydroxymethylbilane. 4 Porphobilinogen + H2O <=> Hydroxymethylbilane + 4 Ammonia (R00084, EC 2.5.1.61). Catalysed by hydroxymethylbilane synthase: hemC (UC78_0529).
Step 6: Hydroxymethylbilane => Uroporphyrinogen III. Hydroxymethylbilane <=> Uroporphyrinogen III + H2O (R03165, EC 4.2.1.75). Catalysed by uroporphyrinogen-III synthase: UC78_1038.
Step 7: Uroporphyrinogen III => Coproporphyrinogen III. Uroporphyrinogen III <=> Coproporphyrinogen III + 4 CO2 (R03197, EC 4.1.1.37). Catalysed by uroporphyrinogen decarboxylase: hemE (UC78_1194).
Step 8: Coproporphyrinogen III => Protoporphyrinogen IX. Coproporphyrinogen III + 2 S-Adenosyl-L-methionine <=> Protoporphyrinogen IX + 2 CO2 + 2 L-Methionine + 2 5'-Deoxyadenosine (R06895, EC 1.3.98.3). Catalysed by oxygen-independent coproporphyrinogen III oxidase: hemN_3 (UC78_0948).
Step 9: Protoporphyrinogen IX => Protoporphyrin. Protoporphyrinogen IX + 3 Acceptor <=> Protoporphyrin + 3 Reduced acceptor (R12605, EC 1.3.99.-). Catalysed by protoporphyrinogen IX oxidase: UC78_0349.
Step 10: Protoporphyrin => Heme. Protoporphyrin + Fe2+ <=> Heme + 2 H+ (R00310, EC 4.98.1.1). Catalysed by protoporphyrin/coproporphyrin ferrochelatase: hemH (UC78_0490).

Pimeloyl-ACP biosynthesis, BioC-BioH pathway, malonyl-ACP => pimeloyl-ACP (module M00572, complete in this genome):
Step 1: Malonyl-[acyl-carrier protein] => Malonyl-[acp] methyl ester. S-Adenosyl-L-methionine + Malonyl-[acyl-carrier protein] <=> S-Adenosyl-L-homocysteine + Malonyl-[acp] methyl ester (R09543, EC 2.1.1.197). Catalysed by malonyl-CoA O-methyltransferase: UC78_0293.
Step 2: Malonyl-[acp] methyl ester => 3-Ketoglutaryl-[acp] methyl ester. Malonyl-[acp] methyl ester + Malonyl-[acyl-carrier protein] <=> 3-Ketoglutaryl-[acp] methyl ester + CO2 + Acyl-carrier protein (R10115, EC 2.3.1.179). Catalysed by 3-oxoacyl-[acyl-carrier-protein] synthase II: fabF (UC78_0426).
Step 3: 3-Ketoglutaryl-[acp] methyl ester => 3-Hydroxyglutaryl-[acp] methyl ester. 3-Ketoglutaryl-[acp] methyl ester + NADPH + H+ <=> 3-Hydroxyglutaryl-[acp] methyl ester + NADP+ (R10116, EC 1.1.1.100). Catalysed by 3-oxoacyl-[acyl-carrier protein] reductase: fabG (UC78_0419).
Step 4: 3-Hydroxyglutaryl-[acp] methyl ester => Enoylglutaryl-[acp] methyl ester. 3-Hydroxyglutaryl-[acp] methyl ester <=> Enoylglutaryl-[acp] methyl ester + H2O (R10117, EC 4.2.1.59). Catalysed by 3-hydroxyacyl-[acyl-carrier-protein] dehydratase: fabZ (UC78_0260).
Step 5: Enoylglutaryl-[acp] methyl ester => Glutaryl-[acp] methyl ester. Enoylglutaryl-[acp] methyl ester + NADPH + H+ <=> Glutaryl-[acp] methyl ester + NADP+ (R10118, EC 1.3.1.10). Catalysed by enoyl-[acyl-carrier protein] reductase I: fabI (UC78_1342).
Step 6: Glutaryl-[acp] methyl ester => 3-Ketopimeloyl-[acp] methyl ester. Glutaryl-[acp] methyl ester + Malonyl-[acyl-carrier protein] <=> 3-Ketopimeloyl-[acp] methyl ester + CO2 + Acyl-carrier protein (R10119, EC 2.3.1.179). Catalysed by 3-oxoacyl-[acyl-carrier-protein] synthase II: fabF.
Step 7: 3-Ketopimeloyl-[acp] methyl ester => 3-Hydroxypimeloyl-[acp] methyl ester. 3-Ketopimeloyl-[acp] methyl ester + NADPH + H+ <=> 3-Hydroxypimeloyl-[acp] methyl ester + NADP+ (R10120, EC 1.1.1.100). Catalysed by 3-oxoacyl-[acyl-carrier protein] reductase: fabG.
Step 8: 3-Hydroxypimeloyl-[acp] methyl ester => Enoylpimeloyl-[acp] methyl ester. 3-Hydroxypimeloyl-[acp] methyl ester <=> Enoylpimeloyl-[acp] methyl ester + H2O (R10121, EC 4.2.1.59). Catalysed by 3-hydroxyacyl-[acyl-carrier-protein] dehydratase: fabZ.
Step 9: Enoylpimeloyl-[acp] methyl ester => Pimeloyl-[acyl-carrier protein] methyl ester. Enoylpimeloyl-[acp] methyl ester + NADPH + H+ <=> Pimeloyl-[acyl-carrier protein] methyl ester + NADP+ (R10122, EC 1.3.1.10). Catalysed by enoyl-[acyl-carrier protein] reductase I: fabI.
Step 10: Pimeloyl-[acyl-carrier protein] methyl ester => Pimeloyl-[acyl-carrier protein]. Pimeloyl-[acyl-carrier protein] methyl ester + H2O <=> Pimeloyl-[acyl-carrier protein] + Methanol (R09725, EC 3.1.1.85). Catalysed by pimeloyl-[acyl-carrier protein] methyl ester esterase: UC78_0294.

Pyrimidine ribonucleotide biosynthesis, UMP => UDP/UTP,CDP/CTP (module M00052, complete in this genome):
Step 1: UMP <=> UDP. ATP + UMP <=> ADP + UDP (R00158, EC 2.7.4.22). Catalysed by uridylate kinase: pyrH (UC78_1225).
Step 2: UDP <=> UTP. ATP + UDP <=> ADP + UTP (R00156, EC 2.7.4.6). Catalysed by nucleoside-diphosphate kinase: ndk (UC78_0321).
Step 3: UTP => CTP. ATP + UTP + Ammonia <=> ADP + Orthophosphate + CTP (R00571, EC 6.3.4.2). Catalysed by CTP synthase: pyrG (UC78_0026). Alternatively: ATP + UTP + L-Glutamine + H2O <=> ADP + Orthophosphate + CTP + L-Glutamate (R00573, EC 6.3.4.2). Catalysed by CTP synthase: pyrG.
Step 4: CTP <=> CDP. ATP + CDP <=> ADP + CTP (R00570, EC 2.7.4.6). Catalysed by nucleoside-diphosphate kinase: ndk.

Coenzyme A biosynthesis, pantothenate => CoA (module M00120, complete in this genome):
Step 1: Pantothenate => D-4'-Phosphopantothenate. ATP + Pantothenate <=> ADP + D-4'-Phosphopantothenate (R03018, EC 2.7.1.33). Catalysed by type III pantothenate kinase: coaX (UC78_0380).
Step 2: D-4'-Phosphopantothenate => (R)-4'-Phosphopantothenoyl-L-cysteine. CTP + D-4'-Phosphopantothenate + L-Cysteine <=> CMP + Diphosphate + (R)-4'-Phosphopantothenoyl-L-cysteine (R04231, EC 6.3.2.5). Catalysed by phosphopantothenoylcysteine decarboxylase / phosphopantothenate---cysteine ligase: coaBC (UC78_0781).
Step 3: (R)-4'-Phosphopantothenoyl-L-cysteine => Pantetheine 4'-phosphate. (R)-4'-Phosphopantothenoyl-L-cysteine <=> Pantetheine 4'-phosphate + CO2 (R03269, EC 4.1.1.36). Catalysed by phosphopantothenoylcysteine decarboxylase / phosphopantothenate---cysteine ligase: coaBC.
Step 4: Pantetheine 4'-phosphate => Dephospho-CoA. ATP + Pantetheine 4'-phosphate <=> Diphosphate + Dephospho-CoA (R03035, EC 2.7.7.3). Catalysed by pantetheine-phosphate adenylyltransferase: coaD (UC78_0730).
Step 5: Dephospho-CoA => CoA. ATP + Dephospho-CoA <=> ADP + CoA (R00130, EC 2.7.1.24). Catalysed by dephospho-CoA kinase: coaE (UC78_1457).

Biotin biosynthesis, pimeloyl-ACP/CoA => biotin (module M00123, complete in this genome):
Step 1: Pimeloyl-[acyl-carrier protein] => 8-Amino-7-oxononanoate. Pimeloyl-[acyl-carrier protein] + L-Alanine <=> 8-Amino-7-oxononanoate + Acyl-carrier protein + CO2 (R10124, EC 2.3.1.47). Catalysed by 8-amino-7-oxononanoate synthase: bioF (UC78_0295).
Step 2: New starting compound: Pimeloyl-CoA => 8-Amino-7-oxononanoate. Pimeloyl-CoA + L-Alanine <=> 8-Amino-7-oxononanoate + CoA + CO2 (R03210, EC 2.3.1.47). Catalysed by 8-amino-7-oxononanoate synthase: bioF.
Step 3: 8-Amino-7-oxononanoate => 7,8-Diaminononanoate. S-Adenosyl-L-methionine + 8-Amino-7-oxononanoate <=> S-Adenosyl-4-methylthio-2-oxobutanoate + 7,8-Diaminononanoate (R03231, EC 2.6.1.62). Catalysed by adenosylmethionine---8-amino-7-oxononanoate aminotransferase: bioA (UC78_0296).
Step 4: 7,8-Diaminononanoate => Dethiobiotin. ATP + 7,8-Diaminononanoate + CO2 <=> ADP + Orthophosphate + Dethiobiotin (R03182, EC 6.3.3.3). Catalysed by dethiobiotin synthetase: bioD (UC78_0297).
Step 5: Dethiobiotin => Biotin. Dethiobiotin + Sulfur donor + 2 S-Adenosyl-L-methionine + 2 e- + 2 H+ <=> Biotin + 2 L-Methionine + 2 5'-Deoxyadenosine (R01078, EC 2.8.1.6). Catalysed by biotin synthase: bioB (UC78_1619).

Molybdenum cofactor biosynthesis, GTP => molybdenum cofactor (module M00880, complete in this genome):
Step 1: GTP => (8S)-3',8-Cyclo-7,8-dihydroguanosine 5'-triphosphate. GTP + S-Adenosyl-L-methionine + Reduced acceptor <=> (8S)-3',8-Cyclo-7,8-dihydroguanosine 5'-triphosphate + 5'-Deoxyadenosine + L-Methionine + Acceptor (R09394, EC 4.1.99.22). Catalysed by GTP 3',8-cyclase: moaA_1 (UC78_0163).
Step 2: (8S)-3',8-Cyclo-7,8-dihydroguanosine 5'-triphosphate => Precursor Z. (8S)-3',8-Cyclo-7,8-dihydroguanosine 5'-triphosphate + H2O <=> Precursor Z + Diphosphate (R11372, EC 4.6.1.17). Catalysed by cyclic pyranopterin monophosphate synthase: moaC (UC78_0239).
Step 3: Precursor Z => Molybdopterin. Precursor Z + 2 Thiocarboxy-[sulfur-carrier protein] <=> Molybdopterin + 2 Sulfur-carrier protein (R09395, EC 2.8.1.12). Catalysed by molybdopterin synthase catalytic subunit: moaE (UC78_1450).
Step 4: Molybdopterin => Adenylated molybdopterin. ATP + Molybdopterin <=> Diphosphate + Adenylated molybdopterin (R09726, EC 2.7.7.75). Catalysed by molybdopterin adenylyltransferase: mog (UC78_0700).
Step 5: Adenylated molybdopterin => Molybdoenzyme molybdenum cofactor. Adenylated molybdopterin + Molybdate <=> Molybdoenzyme molybdenum cofactor + AMP + H2O (R09735, EC 2.10.1.1). Catalysed by molybdopterin molybdotransferase: moeA_1 (UC78_0818), moeA_2 (UC78_1451).

Menaquinone biosynthesis, modified futalosine pathway (module M00931, complete in this genome):
Step 1: Chorismate => 3-[(1-Carboxyvinyl)oxy]benzoate. Chorismate <=> 3-[(1-Carboxyvinyl)oxy]benzoate + H2O (R10666, EC 4.2.1.151). Catalysed by chorismate dehydratase: UC78_1237.
Step 2: 3-[(1-Carboxyvinyl)oxy]benzoate => 6-Amino-6-deoxyfutalosine. S-Adenosyl-L-methionine + 3-[(1-Carboxyvinyl)oxy]benzoate + H2O <=> 6-Amino-6-deoxyfutalosine + L-Methionine + HCO3- (R10667, EC 2.5.1.120). Catalysed by aminodeoxyfutalosine synthase: mqnE_2 (UC78_1315).
Step 3: 6-Amino-6-deoxyfutalosine => Dehypoxanthine futalosine. 6-Amino-6-deoxyfutalosine + H2O <=> Dehypoxanthine futalosine + Adenine (R10668, EC 3.2.2.30). Catalysed by adenosylhomocysteine/aminodeoxyfutalosine nucleosidase: pfs (UC78_0119).
Step 4: Dehypoxanthine futalosine => Cyclic dehypoxanthine futalosine. Dehypoxanthine futalosine + S-Adenosyl-L-methionine <=> Cyclic dehypoxanthine futalosine + 5'-Deoxyadenosine + L-Methionine (R08588, EC 1.21.98.1). Catalysed by cyclic dehypoxanthinyl futalosine synthase: mqnE_1 (UC78_0444).
Step 5: Cyclic dehypoxanthine futalosine => 1,4-Dihydroxy-6-naphthoate. Cyclic dehypoxanthine futalosine <=> 1,4-Dihydroxy-6-naphthoate + Glycerone (R08589, EC 4.1.99.29). Catalysed by 5,8-dihydroxy-2-naphthoate synthase: mqnD (UC78_1612).

Adenine ribonucleotide biosynthesis, IMP => ADP,ATP (module M00049, complete in this genome):
Step 1: IMP => N6-(1,2-Dicarboxyethyl)-AMP. GTP + IMP + L-Aspartate <=> GDP + Orthophosphate + N6-(1,2-Dicarboxyethyl)-AMP (R01135, EC 6.3.4.4). Catalysed by adenylosuccinate synthase: purA (UC78_1430).
Step 2: N6-(1,2-Dicarboxyethyl)-AMP => AMP. N6-(1,2-Dicarboxyethyl)-AMP <=> Fumarate + AMP (R01083, EC 4.3.2.2). Catalysed by adenylosuccinate lyase: purB (UC78_0022).
Step 3: AMP => ADP. ATP + AMP <=> 2 ADP (R00127, EC 2.7.4.3). Catalysed by adenylate kinase: adk (UC78_0620).
Step 4: ADP => ATP. ATP + NDP <=> ADP + Nucleoside triphosphate (R00331, EC 2.7.4.6). Catalysed by nucleoside-diphosphate kinase: ndk.

Riboflavin biosynthesis, plants and bacteria, GTP => riboflavin/FMN/FAD (module M00125, partly present):
Step 1: GTP => 2,5-Diamino-6-(5-phospho-D-ribosylamino)pyrimidin-4(3H)-one. GTP + 4 H2O <=> Formate + 2,5-Diamino-6-(5-phospho-D-ribosylamino)pyrimidin-4(3H)-one + 2 Orthophosphate (R00425, EC 3.5.4.25). Catalysed by GTP cyclohydrolase II: ribA (UC78_0952); 3,4-dihydroxy 2-butanone 4-phosphate synthase / GTP cyclohydrolase II: ribBA (UC78_0556).
Step 2: 2,5-Diamino-6-(5-phospho-D-ribosylamino)pyrimidin-4(3H)-one => 5-Amino-6-(5'-phosphoribosylamino)uracil. 2,5-Diamino-6-(5-phospho-D-ribosylamino)pyrimidin-4(3H)-one + H2O <=> 5-Amino-6-(5'-phosphoribosylamino)uracil + Ammonia (R03459, EC 3.5.4.26). Catalysed by diaminohydroxyphosphoribosylaminopyrimidine deaminase / 5-amino-6-(5-phosphoribosylamino)uracil reductase: ribD (UC78_1556).
Step 3: 5-Amino-6-(5'-phosphoribosylamino)uracil => 5-Amino-6-(5'-phospho-D-ribitylamino)uracil. 5-Amino-6-(5'-phospho-D-ribitylamino)uracil + NADP+ <=> 5-Amino-6-(5'-phosphoribosylamino)uracil + NADPH + H+ (R03458, EC 1.1.1.193). Catalysed by diaminohydroxyphosphoribosylaminopyrimidine deaminase / 5-amino-6-(5-phosphoribosylamino)uracil reductase: ribD.
Step 4: 5-Amino-6-(5'-phospho-D-ribitylamino)uracil => 5-Amino-6-(1-D-ribitylamino)uracil. Reaction R07280. No gene is listed for this step.
Step 5: New starting compound: D-Ribulose 5-phosphate => L-3,4-Dihydroxybutan-2-one 4-phosphate. D-Ribulose 5-phosphate <=> L-3,4-Dihydroxybutan-2-one 4-phosphate + Formate (R07281, EC 4.1.99.12). Catalysed by 3,4-dihydroxy 2-butanone 4-phosphate synthase / GTP cyclohydrolase II: ribBA.
Step 6: 5-Amino-6-(1-D-ribitylamino)uracil + L-3,4-Dihydroxybutan-2-one 4-phosphate => 6,7-Dimethyl-8-(D-ribityl)lumazine. 5-Amino-6-(1-D-ribitylamino)uracil + L-3,4-Dihydroxybutan-2-one 4-phosphate <=> 6,7-Dimethyl-8-(D-ribityl)lumazine + 2 H2O + Orthophosphate (R04457, EC 2.5.1.78). Catalysed by 6,7-dimethyl-8-ribityllumazine synthase: ribH (UC78_0369).
Step 7: 6,7-Dimethyl-8-(D-ribityl)lumazine => Riboflavin. 2 6,7-Dimethyl-8-(D-ribityl)lumazine <=> Riboflavin + 5-Amino-6-(1-D-ribitylamino)uracil (R00066, EC 2.5.1.9). Catalysed by riboflavin synthase: ribE (UC78_1167).
Step 8: Riboflavin => FMN. ATP + Riboflavin <=> ADP + FMN (R00549, EC 2.7.1.26). Catalysed by riboflavin kinase / FMN adenylyltransferase: ribF (UC78_0573).
Step 9: FMN => FAD. ATP + FMN <=> Diphosphate + FAD (R00161, EC 2.7.7.2). Catalysed by riboflavin kinase / FMN adenylyltransferase: ribF.

Thiamine biosynthesis, prokaryotes, AIR (+ DXP/tyrosine) => TMP/TPP (module M00127, partly present):
Step 1: Sulfur-carrier protein => Adenylyl-[sulfur-carrier protein]. Sulfur-carrier protein + ATP <=> Adenylyl-[sulfur-carrier protein] + Diphosphate (R07459, EC 2.7.7.73). Catalysed by sulfur carrier protein ThiS adenylyltransferase: moeZ (UC78_1003).
Step 2: Adenylyl-[sulfur-carrier protein] => Thiocarboxy-[sulfur-carrier protein]. Reaction R07461. No gene is listed for this step.
Step 3: New starting compound: L-Tyrosine => Iminoglycine. L-Tyrosine + S-Adenosyl-L-methionine + Reduced acceptor <=> Iminoglycine + 4-Cresol + 5'-Deoxyadenosine + L-Methionine + Acceptor (R10246, EC 4.1.99.19). Catalysed by 2-iminoacetate synthase: thiH (UC78_1001).
Step 4: 1-Deoxy-D-xylulose 5-phosphate + Iminoglycine + Thiocarboxy-[sulfur-carrier protein] => 2-[(2R,5Z)-2-Carboxy-4-methylthiazol-5(2H)-ylidene]ethyl phosphate. 1-Deoxy-D-xylulose 5-phosphate + Iminoglycine + Thiocarboxy-[sulfur-carrier protein] <=> 2-[(2R,5Z)-2-Carboxy-4-methylthiazol-5(2H)-ylidene]ethyl phosphate + Sulfur-carrier protein + 2 H2O (R10247, EC 2.8.1.10). Catalysed by thiazole synthase: thiG (UC78_1002).
Step 5: 2-[(2R,5Z)-2-Carboxy-4-methylthiazol-5(2H)-ylidene]ethyl phosphate => 2-(2-Carboxy-4-methylthiazol-5-yl)ethyl phosphate. Reaction R09977. No gene is listed for this step.
Step 6: New starting compound: Aminoimidazole ribotide => 4-Amino-2-methyl-5-(phosphooxymethyl)pyrimidine. Aminoimidazole ribotide + S-Adenosyl-L-methionine <=> 4-Amino-2-methyl-5-(phosphooxymethyl)pyrimidine + 5'-Deoxyadenosine + L-Methionine + Formate + CO (R03472, EC 4.1.99.17). Catalysed by phosphomethylpyrimidine synthase: thiC (UC78_0435).
Step 7: 4-Amino-2-methyl-5-(phosphooxymethyl)pyrimidine => 4-Amino-5-hydroxymethyl-2-methylpyrimidine diphosphate. ATP + 4-Amino-2-methyl-5-(phosphooxymethyl)pyrimidine <=> ADP + 4-Amino-5-hydroxymethyl-2-methylpyrimidine diphosphate (R04509, EC 2.7.4.7). Catalysed by hydroxymethylpyrimidine/phosphomethylpyrimidine kinase: thiD (UC78_1040).
Step 8: 4-Amino-5-hydroxymethyl-2-methylpyrimidine diphosphate + 2-(2-Carboxy-4-methylthiazol-5-yl)ethyl phosphate => Thiamin monophosphate. 4-Amino-5-hydroxymethyl-2-methylpyrimidine diphosphate + 2-(2-Carboxy-4-methylthiazol-5-yl)ethyl phosphate <=> Thiamin monophosphate + Diphosphate + CO2 (R10712, EC 2.5.1.3). Catalysed by thiamine-phosphate pyrophosphorylase: tenI (UC78_1000), thiE (UC78_1039).
Step 9: Thiamin monophosphate => Thiamin diphosphate. ATP + Thiamin monophosphate <=> ADP + Thiamin diphosphate (R00617, EC 2.7.4.16). Catalysed by thiamine-monophosphate kinase: thiL (UC78_1391).

De novo pyrimidine biosynthesis, glutamine (+ PRPP) => UMP (module M00051, partly present):
Step 1: L-Glutamine => Carbamoyl phosphate. 2 ATP + L-Glutamine + HCO3- + H2O <=> 2 ADP + Orthophosphate + L-Glutamate + Carbamoyl phosphate (R00575, EC 6.3.5.5). Catalysed by carbamoyl-phosphate synthase large subunit: carB (UC78_0265); carbamoyl-phosphate synthase small subunit: carA (UC78_1426).
Step 2: Carbamoyl phosphate => N-Carbamoyl-L-aspartate. Carbamoyl phosphate + L-Aspartate <=> Orthophosphate + N-Carbamoyl-L-aspartate (R01397, EC 2.1.3.2). Catalysed by aspartate carbamoyltransferase catalytic subunit: pyrB (UC78_1056).
Step 3: N-Carbamoyl-L-aspartate => (S)-Dihydroorotate. (S)-Dihydroorotate + H2O <=> N-Carbamoyl-L-aspartate (R01993, EC 3.5.2.3). Catalysed by dihydroorotase: pyrC_1 (UC78_0246), pyrC_2 (UC78_1146).
Step 4: (S)-Dihydroorotate => Orotate. (S)-Dihydroorotate + Quinone <=> Orotate + Hydroquinone (R01868, EC 1.3.5.2). Catalysed by dihydroorotate dehydrogenase: pyrD (UC78_0767).
Step 5: Orotate + 5-Phospho-alpha-D-ribose 1-diphosphate => Orotidine 5'-phosphate. Orotidine 5'-phosphate + Diphosphate <=> Orotate + 5-Phospho-alpha-D-ribose 1-diphosphate (R01870, EC 2.4.2.10). Catalysed by orotate phosphoribosyltransferase: pyrE (UC78_0222).
Step 6: Orotidine 5'-phosphate => UMP. Orotidine 5'-phosphate <=> UMP + CO2 (R00965, EC 4.1.1.23). Catalysed by orotidine-5'-phosphate decarboxylase: pyrF (UC78_0367).

Pantothenate biosynthesis, valine/L-aspartate => pantothenate (module M00119, partly present):
Step 1: L-Valine <=> 3-Methyl-2-oxobutanoic acid. L-Valine + 2-Oxoglutarate <=> 3-Methyl-2-oxobutanoic acid + L-Glutamate (R01214, EC 2.6.1.42). Catalysed by branched-chain amino acid aminotransferase: ilvE (UC78_0256).
Step 2: 3-Methyl-2-oxobutanoic acid => 2-Dehydropantoate. 5,10-Methylenetetrahydrofolate + 3-Methyl-2-oxobutanoic acid + H2O <=> Tetrahydrofolate + 2-Dehydropantoate (R01226, EC 2.1.2.11). Catalysed by 3-methyl-2-oxobutanoate hydroxymethyltransferase: panB (UC78_0286).
Step 3: 2-Dehydropantoate => (R)-Pantoate. Reaction R02472. No gene is listed for this step.
Step 4: New starting compound: L-Aspartate => beta-Alanine. L-Aspartate <=> beta-Alanine + CO2 (R00489, EC 4.1.1.11). Catalysed by aspartate 1-decarboxylase: panD (UC78_0284).
Step 5: (R)-Pantoate + beta-Alanine => Pantothenate. ATP + (R)-Pantoate + beta-Alanine <=> AMP + Diphosphate + Pantothenate (R02473, EC 6.3.2.1). Catalysed by pantoate--beta-alanine ligase: panC (UC78_0285).

Pyridoxal phosphate biosynthesis, erythrose-4P => pyridoxal-P (module M00124, partly present):
Step 1: D-Erythrose 4-phosphate <=> 4-Phospho-D-erythronate. Reaction R01825. No gene is listed for this step.
Step 2: 4-Phospho-D-erythronate <=> 2-Oxo-3-hydroxy-4-phosphobutanoate. Reaction R04210. No gene is listed for this step.
Step 3: 2-Oxo-3-hydroxy-4-phosphobutanoate <=> O-Phospho-4-hydroxy-L-threonine. O-Phospho-4-hydroxy-L-threonine + 2-Oxoglutarate <=> 2-Oxo-3-hydroxy-4-phosphobutanoate + L-Glutamate (R05085, EC 2.6.1.52). Catalysed by phosphoserine aminotransferase: serC (UC78_0315).
Step 4: O-Phospho-4-hydroxy-L-threonine => 2-Amino-3-oxo-4-phosphonooxybutyrate. O-Phospho-4-hydroxy-L-threonine + NAD+ <=> 2-Amino-3-oxo-4-phosphonooxybutyrate + NADH + H+ (R05681, EC 1.1.1.262). Catalysed by 4-hydroxythreonine-4-phosphate dehydrogenase: pdxA (UC78_1189).
Step 5: 2-Amino-3-oxo-4-phosphonooxybutyrate => 3-Amino-2-oxopropyl phosphate. 2-Amino-3-oxo-4-phosphonooxybutyrate <=> 3-Amino-2-oxopropyl phosphate + CO2 (R07406, EC 1.1.1.262). Catalysed by 4-hydroxythreonine-4-phosphate dehydrogenase: pdxA.
Step 6: 3-Amino-2-oxopropyl phosphate => Pyridoxine phosphate. 3-Amino-2-oxopropyl phosphate + 1-Deoxy-D-xylulose 5-phosphate <=> Pyridoxine phosphate + Orthophosphate + 2 H2O (R05838, EC 2.6.99.2). Catalysed by pyridoxine 5-phosphate synthase: pdxJ (UC78_1188).
Step 7: Pyridoxine phosphate => Pyridoxal phosphate. Reaction R00278. No gene is listed for this step.

C1-unit interconversion, prokaryotes (module M00140, partly present):
Step 1: Tetrahydrofolate => 5,10-Methylenetetrahydrofolate. 5,10-Methylenetetrahydrofolate + Glycine + H2O <=> Tetrahydrofolate + L-Serine (R00945, EC 2.1.2.1). Catalysed by glycine hydroxymethyltransferase: glyA (UC78_0388).
Step 2: 5,10-Methylenetetrahydrofolate <=> 5,10-Methenyltetrahydrofolate. 5,10-Methylenetetrahydrofolate + NADP+ <=> 5,10-Methenyltetrahydrofolate + NADPH (R01220, EC 1.5.1.5). Catalysed by methylenetetrahydrofolate dehydrogenase (NADP+) / methenyltetrahydrofolate cyclohydrolase: folD (UC78_0816).
Step 3: 5,10-Methenyltetrahydrofolate <=> 10-Formyltetrahydrofolate. 5,10-Methenyltetrahydrofolate + H2O <=> 10-Formyltetrahydrofolate + H+ (R01655, EC 3.5.4.9). Catalysed by methylenetetrahydrofolate dehydrogenase (NADP+) / methenyltetrahydrofolate cyclohydrolase: folD.
Step 4: 10-Formyltetrahydrofolate => Tetrahydrofolate. Reaction R00943. No gene is listed for this step.

Further reactions:
  Demethylmenaquinol => Menaquinol. Demethylmenaquinol + S-Adenosyl-L-methionine <=> Menaquinol + S-Adenosyl-L-homocysteine (R09736, EC 2.1.1.163). Catalysed by demethylmenaquinone methyltransferase / 2-methoxy-6-polyprenyl-1,4-benzoquinol methylase: ubiE_1 (UC78_0313).
  4-Hydroxybenzoate + all-trans-Polyprenyl diphosphate => 4-Hydroxy-3-polyprenylbenzoate. all-trans-Polyprenyl diphosphate + 4-Hydroxybenzoate <=> 4-Hydroxy-3-polyprenylbenzoate + Diphosphate (R05000, EC 2.5.1.39). Catalysed by 4-hydroxybenzoate polyprenyltransferase: ubiA (UC78_0166).
  4-Hydroxy-3-polyprenylbenzoate => 2-Polyprenylphenol. 2-Polyprenylphenol + CO2 <=> 4-Hydroxy-3-polyprenylbenzoate (R04985, EC 4.1.1.98). Catalysed by 4-hydroxy-3-polyprenylbenzoate decarboxylase: ubiD (UC78_0530); flavin prenyltransferase: bsdB (UC78_0731).
  2-Methoxy-6-all-trans-polyprenyl-1,4-benzoquinol => 5-Methoxy-2-methyl-3-(all-trans-polyprenyl)benzene-1,4-diol. S-Adenosyl-L-methionine + 2-Methoxy-6-all-trans-polyprenyl-1,4-benzoquinol <=> S-Adenosyl-L-homocysteine + 5-Methoxy-2-methyl-3-(all-trans-polyprenyl)benzene-1,4-diol (R09737, EC 2.1.1.201). Catalysed by demethylmenaquinone methyltransferase / 2-methoxy-6-polyprenyl-1,4-benzoquinol methylase: ubiE_1.
  Coproporphyrin III => Fe-coproporphyrin III. Fe-coproporphyrin III + 2 H+ <=> Coproporphyrin III + Fe2+ (R11329, EC 4.99.1.9). Catalysed by protoporphyrin/coproporphyrin ferrochelatase: hemH.
  Nicotinate D-ribonucleotide => Deamino-NAD+. ATP + Nicotinate D-ribonucleotide <=> Diphosphate + Deamino-NAD+ (R03005, EC 2.7.7.18). Catalysed by nicotinate-nucleotide adenylyltransferase: nadD (UC78_1346).
  Deamino-NAD+ => NAD+. ATP + Deamino-NAD+ + Ammonia <=> AMP + Diphosphate + NAD+ (R00189, EC 6.3.1.5). Catalysed by NAD+ synthase: nadE (UC78_0773).
  7,8-Dihydroneopterin => 6-(Hydroxymethyl)-7,8-dihydropterin. 7,8-Dihydroneopterin <=> Glycolaldehyde + 6-(Hydroxymethyl)-7,8-dihydropterin (R03504, EC 4.1.2.25). Catalysed by 7,8-dihydroneopterin aldolase/epimerase/oxygenase: UC78_0344.
  6-(Hydroxymethyl)-7,8-dihydropterin => Dihydropteroate. 6-(Hydroxymethyl)-7,8-dihydropterin + 4-Aminobenzoate <=> Dihydropteroate + H2O (R03066, EC 2.5.1.15). Catalysed by dihydropteroate synthase: folP (UC78_0569).
  6-Hydroxymethyl-7,8-dihydropterin diphosphate => Dihydropteroate. 6-Hydroxymethyl-7,8-dihydropterin diphosphate + 4-Aminobenzoate <=> Diphosphate + Dihydropteroate (R03067, EC 2.5.1.15). Catalysed by dihydropteroate synthase: folP.
  Dihydropteroate => Dihydrofolate. ATP + Dihydropteroate + L-Glutamate <=> ADP + Orthophosphate + Dihydrofolate (R02237, EC 6.3.2.12, 6.3.2.17). Catalysed by dihydrofolate synthase / folylpolyglutamate synthase: folC (UC78_1046).
  D-Glucose 1-phosphate => UDP-glucose. UTP + D-Glucose 1-phosphate <=> Diphosphate + UDP-glucose (R00289, EC 2.7.7.9). Catalysed by UTP--glucose-1-phosphate uridylyltransferase: gtaB (UC78_1463).
  6-Amino-6-deoxyfutalosine => Futalosine. 6-Amino-6-deoxyfutalosine + H2O <=> Futalosine + Ammonia (R10695, EC 3.5.4.40). Catalysed by aminodeoxyfutalosine deaminase: UC78_0071.
  8-Amino-7-(carboxyamino)nonanoate => Dethiobiotin. 8-Amino-7-(carboxyamino)nonanoate + ATP <=> Dethiobiotin + ADP + Orthophosphate (R12934, EC 6.3.3.3). Catalysed by dethiobiotin synthetase: bioD.
  Chorismate => 4-Amino-4-deoxychorismate. Chorismate + L-Glutamine <=> 4-Amino-4-deoxychorismate + L-Glutamate (R01716, EC 2.6.1.85). Catalysed by para-aminobenzoate synthetase component II: pabA (UC78_0822); para-aminobenzoate synthetase / 4-amino-4-deoxychorismate lyase: pabB (UC78_0823).
  4-Amino-4-deoxychorismate => 4-Aminobenzoate. 4-Amino-4-deoxychorismate <=> 4-Aminobenzoate + Pyruvate (R05553, EC 4.1.3.38). Catalysed by para-aminobenzoate synthetase / 4-amino-4-deoxychorismate lyase: pabB.
  GTP => 7,8-Dihydroneopterin 3'-triphosphate. GTP + H2O <=> 7,8-Dihydroneopterin 3'-triphosphate + Formate (R00424, EC 3.5.4.16). Catalysed by GTP cyclohydrolase IA: folE (UC78_0189); GTP cyclohydrolase I: UC78_0680.
  7,8-Dihydroneopterin 3'-triphosphate => 6-Pyruvoyltetrahydropterin. 7,8-Dihydroneopterin 3'-triphosphate <=> 6-Pyruvoyltetrahydropterin + Triphosphate (R04286, EC 4.2.3.12). Catalysed by 6-pyruvoyltetrahydropterin/6-carboxytetrahydropterin synthase: UC78_0161.
  4-Methyl-5-(2-phosphooxyethyl)thiazole + 4-Amino-5-hydroxymethyl-2-methylpyrimidine diphosphate => Thiamin monophosphate. 4-Amino-5-hydroxymethyl-2-methylpyrimidine diphosphate + 4-Methyl-5-(2-phosphooxyethyl)thiazole <=> Diphosphate + Thiamin monophosphate (R03223, EC 2.5.1.3). Catalysed by thiamine-phosphate pyrophosphorylase: tenI, thiE.
  NAD+ => NADP+. ATP + NAD+ <=> ADP + NADP+ (R00104, EC 2.7.1.23). Catalysed by NAD+ kinase: ppnK (UC78_0622).
  Tetrahydrofolate <=> THF-L-glutamate. ATP + Tetrahydrofolate + L-Glutamate <=> ADP + Orthophosphate + THF-L-glutamate (R00942, EC 6.3.2.17). Catalysed by dihydrofolate synthase / folylpolyglutamate synthase: folC.
  Thiamine => 5-(2-Hydroxyethyl)-4-methylthiazole + 4-Amino-5-hydroxymethyl-2-methylpyrimidine. Thiamine + H2O <=> 4-Amino-5-hydroxymethyl-2-methylpyrimidine + 5-(2-Hydroxyethyl)-4-methylthiazole + H+ (R02133, EC 3.5.99.2). Catalysed by thiaminase (transcriptional activator TenA): tenA (UC78_0424).
  4-Amino-5-hydroxymethyl-2-methylpyrimidine => 4-Amino-2-methyl-5-(phosphooxymethyl)pyrimidine. ATP + 4-Amino-5-hydroxymethyl-2-methylpyrimidine <=> ADP + 4-Amino-2-methyl-5-(phosphooxymethyl)pyrimidine (R03471, EC 2.7.1.49). Catalysed by hydroxymethylpyrimidine/phosphomethylpyrimidine kinase: thiD.
  L-Methionine => S-Adenosyl-L-methionine. Orthophosphate + Diphosphate + S-Adenosyl-L-methionine <=> ATP + L-Methionine + H2O (R00177, EC 2.5.1.6). Catalysed by S-adenosylmethionine synthetase: metK (UC78_1054).
  Nicotinate => Nicotinate D-ribonucleotide. Nicotinate D-ribonucleotide + Diphosphate + ADP + Orthophosphate <=> Nicotinate + 5-Phospho-alpha-D-ribose 1-diphosphate + ATP + H2O + H+ (R01724, EC 6.3.4.21). Catalysed by nicotinate phosphoribosyltransferase: pncB2 (UC78_0219).
  L-Cysteine => [Enzyme]-S-sulfanylcysteine. [Enzyme]-cysteine + L-Cysteine <=> [Enzyme]-S-sulfanylcysteine + L-Alanine (R07460, EC 2.8.1.7). Catalysed by cysteine desulfurase: nifS (UC78_0229).
  THF-polyglutamate <=> THF-polyglutamate. ATP + THF-polyglutamate(n) + L-Glutamate <=> ADP + Orthophosphate + THF-polyglutamate(n+1) (R04241, EC 6.3.2.17). Catalysed by dihydrofolate synthase / folylpolyglutamate synthase: folC.

Other genes on the map:
  folK (UC78_0069): 2-amino-4-hydroxy-6-hydroxymethyldihydropteridine pyrophosphokinase [K00950; EC 2.7.6.3]

Modules complete in this genome:
  Adenine ribonucleotide biosynthesis, IMP => ADP,ATP (M00049)
  Pyrimidine ribonucleotide biosynthesis, UMP => UDP/UTP,CDP/CTP (M00052)
  Coenzyme A biosynthesis, pantothenate => CoA (M00120)
  Heme biosynthesis, plants and bacteria, glutamate => heme (M00121)
  Biotin biosynthesis, pimeloyl-ACP/CoA => biotin (M00123)
  Pimeloyl-ACP biosynthesis, BioC-BioH pathway, malonyl-ACP => pimeloyl-ACP (M00572)
  Molybdenum cofactor biosynthesis, GTP => molybdenum cofactor (M00880)
  Menaquinone biosynthesis, modified futalosine pathway (M00931)
